Limonene and pinene degradation in Staphylococcus haemolyticus
Subsystem of 1283.78 (emmamglass/ProbioticsAndWomensHealth), a genome-scale metabolic model of Staphylococcus haemolyticus. It holds 6 reactions and 12 genes.
The model file names no subsystems; reactions are grouped by the subsystem or pathway that their identifiers have in BiGG, VMH, KEGG or MetaCyc, so a group may be only a fragment of its pathway.
Identifiers like sld:T261_0279 are KEGG genes, often of other species, which seem to stand in for this genome's matching genes.

1. Aldehyde:NAD+ oxidoreductase, EC 1.2.1.3
   Perillaldehyde + H2O + NAD ⇌ Perillic acid + NADH + 2 H+  (cytosol)
   Genes: sld:T261_0279 or sha:SH1033 or sha:SH0913 or sha:SH0547

2. limonene,NADPH:oxygen oxidoreductase, EC 1.14.13.107
   (+)-Limonene + NADPH + O2 + H+ → Limonene oxide + H2O + NADP  (cytosol)
   Genes: spha:D3Y57_19625 or sphd:HY78_18285 or rha:RHA1_ro09085 or mthn:4412656_02907

3. (S)-limonene,NADH:oxygen oxidoreductase, EC 1.14.13.107
   Limonene + NADH + O2 + H+ → (4S)-Limonene-1,2-epoxide + H2O + NAD  (cytosol)
   Genes: spha:D3Y57_19625 or sphd:HY78_18285 or rha:RHA1_ro09085 or mthn:4412656_02907

4. Limonene 1,2-Monooxygenase, EC 1.14.13.107
   NADH + O2 + H+ + (+)-Limonene → H2O + NAD + Limonene oxide  (cytosol)
   Genes: spha:D3Y57_19625 or sphd:HY78_18285 or rha:RHA1_ro09085 or mthn:4412656_02907

5. (S)-limonene,NADPH:oxygen oxidoreductase, EC 1.14.13.107
   NADPH + O2 + H+ + Limonene → H2O + NADP + (4S)-Limonene-1,2-epoxide  (cytosol)
   Genes: spha:D3Y57_19625 or sphd:HY78_18285 or rha:RHA1_ro09085 or mthn:4412656_02907

6. 4-isopropenyl-7-methyloxepan-2-one lactonohydrolase, EC 3.1.1.83
   (4S,7R)-4-Isopropenyl-7-methyl-2-oxo-oxepanone + H2O → (3S)-6-Hydroxy-3-isopropenyl-heptanoate + H+  (cytosol)
   Genes: lmoi:VV02_16325 or seq:SZO_15360 or lmoi:VV02_08280 or sez:Sez_0446